Cardiolipin Biosynthesis CL(18:1(9Z)/18:4(6Z,9Z,12Z,15Z)/18:4(6Z,9Z,12Z,15Z)/18:0) (SMP0292473)

Organism: Mus musculus
Category: Metabolite Pathway / Metabolic

Summary:
Cardiolipin (CL) is an important component of the inner mitochondrial membrane where it constitutes about 20% of the total lipid composition. It is essential for the optimal function of numerous enzymes that are involved in mitochondrial energy metabolism (Wikipedia). Cardiolipin biosynthesis occurs mainly in the mitochondria, but there also exists an alternative synthesis route for CDP-diacylglycerol that takes place in the endoplasmic reticulum. This second route may supplement this pathway. All membrane-localized enzymes are coloured dark green in the image. First, dihydroxyacetone phosphate (or glycerone phosphate) from glycolysis is used by the cytosolic enzyme glycerol-3-phosphate dehydrogenase [NAD(+)] to synthesize sn-glycerol 3-phosphate. Second, the mitochondrial outer membrane enzyme glycerol-3-phosphate acyltransferase esterifies an acyl-group to the sn-1 position of sn-glycerol 3-phosphate to form 1-acyl-sn-glycerol 3-phosphate (lysophosphatidic acid or LPA). Third, the enzyme 1-acyl-sn-glycerol-3-phosphate acyltransferase converts LPA into phosphatidic acid (PA or 1,2-diacyl-sn-glycerol 3-phosphate) by esterifying an acyl-group to the sn-2 position of the glycerol backbone. PA is then transferred to the inner mitochondrial membrane to continue cardiolipin synthesis. Fourth, magnesium-dependent phosphatidate cytidylyltransferase catalyzes the conversion of PA into CDP-diacylglycerol. Fifth, CDP-diacylglycerol--glycerol-3-phosphate 3-phosphatidyltransferase synthesizes phosphatidylglycerophosphate (PGP). Sixth, phosphatidylglycerophosphatase and protein-tyrosine phosphatase dephosphorylates PGP to form phosphatidylglycerol (PG). Last, cardiolipin synthase catalyzes the synthesis of cardiolipin by transferring a phosphatidyl group from a second CDP-diacylglycerol to PG. It requires a divalent metal cation cofactor.

Reactions among these elements:
1. Dihydroxyacetone phosphate + NADH => Glycerol 3-phosphate + NAD; enzyme: Glycerol-3-phosphate dehydrogenase [NAD(+)], cytoplasmic (Gpd1)
2. Oleoyl-CoA + Glycerol 3-phosphate => Coenzyme A + LysoPA(18:1(9Z)/0:0); enzyme: Glycerol-3-phosphate acyltransferase (Gpam), glycerol-3-phosphate acyltransferase
3. LysoPA(18:1(9Z)/0:0) + Stearidonoyl-CoA => Coenzyme A + PA(18:1(9Z)/18:4(6Z,9Z,12Z,15Z)); enzyme: 1-Acyl-sn-glycerol-3-phosphate acyltransferase epsilon

Proteins:
Glycerol-3-phosphate dehydrogenase [NAD(+)], cytoplasmic (Gpd1, P13707); Glycerol-3-phosphate dehydrogenase [NAD(+)], cytoplasmic (Gpd1, Q5DTS5); 1-Acyl-sn-glycerol-3-phosphate acyltransferase epsilon (Agpat5, Q9D1E8); 1-acyl-sn-glycerol-3-phosphate acyltransferase epsilon (Agpat5, Q8CGN6); Phosphatidate cytidylyltransferase 2 (Cds2, Q99L43); Phosphatidate cytidylyltransferase 2 (Cds2, Q6NSU1); CDP-diacylglycerol--glycerol-3-phosphate 3-phosphatidyltransferase, mitochondrial (Pgs1, Q8BHF7); CDP-diacylglycerol--glycerol-3-phosphate 3-phosphatidyltransferase, mitochondrial (Pgs1, Q8R4R7); Phosphatidylglycerophosphatase and protein-tyrosine phosphatase 1 (Ptpmt1, Q66GT5); Phosphatidylglycerophosphatase and protein-tyrosine phosphatase 1 (Ptpmt1, Q9D622); Glycerol-3-phosphate acyltransferase; Cardiolipin synthase

Genes in the diagram:
Gpam, Crls1

Metabolites:
Coenzyme A; Cytidine monophosphate; Cytidine triphosphate; Dihydroxyacetone phosphate; Glycerol 3-phosphate; Hydrogen Ion; LysoPA(18:1(9Z)/0:0); NAD; NADH; Oleoyl-CoA; PA(18:1(9Z)/18:4(6Z,9Z,12Z,15Z)); PG(16:0/16:0); Phosphate; Pyrophosphate; Stearidonoyl-CoA; Water

References:
PMID 3027100, PMID 3755721, PMID 3015943, PMID 1721057, PMID 16682971, PMID 16141072